genome6 (anttonalberdi/metadeep): Glycine, serine and threonine metabolism
Organism: an organism or community that the file does not name
3 reactions and 5 genes.
The model file names no subsystems; reactions are grouped by the subsystem or pathway that their identifiers have in BiGG, VMH, KEGG or MetaCyc, so a group may be only a fragment of its pathway.

reaction | equation | compartment | EC | gene rule | PMID
TRYPSYN-RXN: tryptophan synthase | (1S,2R)-1-C-(indol-3-yl)glycerol 3-phosphate + L-serine => L-tryptophan + H2O + D-glyceraldehyde 3-phosphate | cytosol | - | (NODE_247_length_60951_cov_33.006569_22) or (NODE_247_length_60951_cov_33.006569_21) | -
LTAA-RXN: L-allo-threonine aldolase | L-allo-threonine <=> glycine + acetaldehyde | cytosol | - | NODE_20_length_141765_cov_40.212808_86 | -
4.3.1.17-RXN: L-serine deaminase | L-serine => pyruvate + ammonium | cytosol | - | (NODE_36_length_121346_cov_38.786621_13) or (NODE_36_length_121346_cov_38.786621_14) | -

Genes: NODE_247_length_60951_cov_33.006569_22, NODE_247_length_60951_cov_33.006569_21, NODE_20_length_141765_cov_40.212808_86, NODE_36_length_121346_cov_38.786621_13, NODE_36_length_121346_cov_38.786621_14